RM11 (cdanielmachado/yeast_36_strains): Riboflavin metabolism
Organism: Saccharomyces cerevisiae S288C
6 reactions and 6 genes.
The model file names no subsystems; reactions are grouped by the subsystem or pathway that their identifiers have in BiGG, VMH, KEGG or MetaCyc, so a group may be only a fragment of its pathway.

1. Acid phosphatase  extracellular  secreted (ACP1e), EC 3.1.3.102, 3.1.3.2
   FMN + H2O → Phosphate + Riboflavin  (extracellular space)
   Genes: PHO5 or PHO11

2. GTP cyclohydrolase II (GTPCII)
   GTP + 3 H2O → 2 5 Diamino 6 hydroxy 4 5 phosphoribosylamino pyrimidine + Formate + 2 H+ + Diphosphate  (cytosol)
   Genes: RIB1

3. 2 5 diamino 6 ribosylamino 4 3H  pyrimidinone 5  phosphate reductase  nadph (DROPPRy)
   2 5 Diamino 6 hydroxy 4 5 phosphoribosylamino pyrimidine + H+ + NADPH → 2 5 diamino 6 ribitylamino 4 3H pyrimidinone 5 phosphate + NADP+  (cytosol)
   Genes: RIB7

4. 2 5 diamino 6 ribitylamino 4 3H  pyrimidinone 5  phosphate deaminase (DRTPPD)
   2 5 diamino 6 ribitylamino 4 3H pyrimidinone 5 phosphate + H2O + H+ → 5-Amino-6-(5'-phosphoribitylamino)uracil + Ammonium  (cytosol)
   Genes: RIB2

5. Riboflavin kinase  mitochondrial (RBFKm), EC 2.7.1.26
   ATP + Riboflavin → ADP + FMN + H+  (mitochondria)
   Genes: FMN1

6. FMN adenylyltransferase (FMNATm), EC 2.7.7.2
   ATP + FMN + H+ → FAD + Diphosphate  (mitochondria)